Nitrogen metabolism in an organism or community that the file does not name
Subsystem of SRR9206431.asm1 (Gibbons-Lab/2021_microbiome_course_data), a genome-scale metabolic model of an organism or community that the file does not name. It holds 14 reactions and 10 genes.
The model file names no subsystems; reactions are grouped by the subsystem or pathway that their identifiers have in BiGG, VMH, KEGG or MetaCyc, so a group may be only a fragment of its pathway.

reaction | equation | compartment | EC | gene rule | PMID
AGMDA: Agmatine deaminase | Agmatine + H2O => N-Carbamoylputrescine + Ammonium | cytosol | 3.5.3.12 | k141_46_27 | -
CBPAH: N-carbamoylputrescine amidohydrolase | N-Carbamoylputrescine + 2 H2O + H+ => Bicarbonate + Ammonium + Putrescine | cytosol | - | k141_46_28 | -
ALLTN: Allantoinase | Allantoin + H2O => Allantoate + H+ | cytosol | 3.5.2.5 | k141_66_56 | -
GLYCL_2: Glycine cleavage system, cytosol | CO2 + 5,10-Methylenetetrahydrofolate + NADH + Ammonium => Glycine + NAD+ + 5,6,7,8-Tetrahydrofolate | cytosol | 1.4.4.2, 1.8.1.4, 2.1.2.10 | k141_62_91 | -
NHFRBO: NADH:flavorubredoxin oxidoreductase | H+ + NADH + 2 Nitric oxide => H2O + Nitrous oxide + NAD+ | cytosol | 1.7.1.14 | k141_20_52 | -
N2OR: Nitrous oxide reductase (nadh) | H+ + Nitrous oxide + NADH => H2O + Nitrogen + NAD+ | cytosol | 1.7.99.6 | k141_46_245 | -
NTRIR2y: Nitrite Reductase (NADPH) | 5 H+ + 3 NADPH + Nitrite => 2 H2O + 3 NADP+ + Ammonium | cytosol | 1.7.1.4 | k141_105_81 | -
NTRIR3pp: Nitrite Reductase (Ubiquinole-8, periplasm) | 2 H+ [periplasm] + Nitrite [periplasm] + 3 Ubiquinol-8 [cytosol] => 2 H2O [periplasm] + Ammonium [periplasm] + 3 Ubiquinone-8 [cytosol] | several | - | k141_13_43 | -
NTRIR4pp: Nitrite Reductase (Menaquinole-8, periplasm) | 2 H+ [periplasm] + 3 Menaquinol 8 [cytosol] + Nitrite [periplasm] => 2 H2O [periplasm] + 3 Menaquinone 8 [cytosol] + Ammonium [periplasm] | several | - | k141_13_43 | -
NTRIRx: Nitrite reductase (NADH) | 4 H+ + 3 NADH + Nitrite => H2O + 3 NAD+ + Ammonium hydroxide | cytosol | - | k141_105_81 | -
NTRIRy: Nitrite reductase (NADPH) | 4 H+ + 3 NADPH + Nitrite => H2O + 3 NADP+ + Ammonium hydroxide | cytosol | 1.7.1.4 | k141_105_81 | -
UGLYCH: Ureidoglycolate hydrolase | H2O + 2 H+ + (-)-Ureidoglycolate => CO2 + Glyoxylate + 2 Ammonium | cytosol | 3.5.1.116, 3.5.3.19 | - | -
GDH1: Glutamate dehydrogenase (NAD) | L-Glutamate + H2O + NAD+ <=> 2-Oxoglutarate + 2 H+ + NADH + Ammonia | cytosol | 1.4.1.2, 1.4.1.3, 1.4.1.4 | k141_81_8 | -
GLMS_syn: L-glutamate ferredoxin oxidoreductase | 2-Oxoglutarate + 2 Reduced ferredoxin + L-Glutamine + 2 H+ => 2 Oxidized ferredoxin + 2 L-Glutamate | cytosol | 1.4.7.1 | k141_12_79 | -

Genes: k141_46_27, k141_66_56, k141_46_28, k141_81_8, k141_12_79, k141_62_91, k141_46_245, k141_20_52, k141_105_81, k141_13_43